BiGGr 562_60434: Folate Metabolism
Organism: Escherichia coli (genome 562.60434)
7 reactions and 8 genes.
The model file names no subsystems; reactions are grouped by the subsystem or pathway that their identifiers have in BiGG, VMH, KEGG or MetaCyc, so a group may be only a fragment of its pathway.

1. Glycolaldehyde dehydrogenase (GCALDD), EC 1.2.1.21
   (Z)-1,2-ethenediol + H2O + NAD(1-) -> glycolate + 2 hydron + NADH(2-)  (cytosol)
   Genes: OFBADNDM_00577

2. methenyltetrahydrofolate cyclohydrolase (MTHFC_1), EC 1.5.1.15, 3.5.4.9
   H2O + (6R)-5,10-methenyltetrahydrofolate <-> (6R)-10-formyltetrahydrofolate(2-) + hydron  (cytosol)
   Genes: OFBADNDM_04515

3. formyltetrahydrofolate deformylase (FTHFD), EC 3.5.1.10
   (6R)-10-formyltetrahydrofolate(2-) + H2O -> formate + hydron + (6S)-5,6,7,8-tetrahydrofolate(2-)  (cytosol)
   Genes: OFBADNDM_00774

4. formate-tetrahydrofolate ligase (FTHFLi), EC 6.3.4.3
   ATP(4-) + formate + (6S)-5,6,7,8-tetrahydrofolate(2-) -> (6R)-10-formyltetrahydrofolate(2-) + ADP(3-) + phosphate  (cytosol)

5. Glycine Cleavage System (GLYCL), EC 1.4.4.2, 1.8.1.4, 2.1.2.10
   glycine + NAD(1-) + (6S)-5,6,7,8-tetrahydrofolate(2-) -> CO2 + (6R)-5,10-methylenetetrahydrofolate(2-) + NADH(2-) + ammonium  (cytosol)
   Genes: OFBADNDM_02187 and OFBADNDM_02186 and OFBADNDM_04124 and OFBADNDM_02188

6. methylenetetrahydrofolate dehydrogenase (NADP) (MTHFD), EC 1.5.1.5
   (6R)-5,10-methylenetetrahydrofolate(2-) + NADP(3-) <-> (6R)-5,10-methenyltetrahydrofolate + NADPH(4-)  (cytosol)
   Genes: OFBADNDM_04515

7. Aminomethyltransferase (THFAT), EC 2.1.2.10
   H2O + (6R)-5,10-methenyltetrahydrofolate -> (6S)-5-formyltetrahydrofolate(2-) + hydron  (cytosol)
   Genes: OFBADNDM_01790